Citric acid cycle in Haemophilus influenzae PittHH
Subsystem of AGORA2 Haemophilus influenzae PittHH, a genome-scale metabolic model of Haemophilus influenzae PittHH, version 2.01. It holds 16 reactions and 17 genes.
Reactions are grouped by the subsystem they have in other AGORA2 strains.

1. Aconitase, EC 4.2.1.3
   Citrate <-> Isocitrate  (cytoplasm)

2. isocitrate dehydrogenase (NADP), EC 1.1.1.42
   Isocitrate + NADP+ <-> 2-Oxoglutarate + CO2 + NADPH  (cytoplasm)

3. 2-oxoglutarate dehydrogenase, EC 1.2.4.2
   2-Oxoglutarate + H+ + Thiamine diphosphate -> 3-Carboxy-1-hydroxypropyl-ThPP + CO2  (cytoplasm)
   Genes: 374932.4.1616_12.peg or 374932.4.1618_11.peg

4. 3-Carboxy-1-hydroxypropyl-ThPP:lipoamide, EC 1.2.4.2
   3-Carboxy-1-hydroxypropyl-ThPP + lipoamide <-> S-Succinyldihydrolipoamide + Thiamine diphosphate  (cytoplasm)
   Genes: 374932.4.1616_12.peg or 374932.4.1618_11.peg

5. Citrate Lyase, EC 4.1.3.6
   Citrate -> Acetate + Oxaloacetate  (cytoplasm)
   Genes: CGSHIHH_RS03320 or CGSHIHH_RS03325 or CGSHIHH_RS03315

6. Malate Dehydrogenase, EC 1.1.1.299, 1.1.1.37
   L-malate + NAD+ <-> H+ + NADH + Oxaloacetate  (cytoplasm)
   Genes: 374932.4.978_38.peg

7. phosphoenolpyruvate carboxykinase, EC 4.1.1.49
   ATP + Oxaloacetate <-> ADP + CO2 + Phosphoenolpyruvate  (cytoplasm)
   Genes: CGSHIHH_RS07105

8. succinate dehyrdogenase, EC 1.3.99.1
   FADH2 + Ubiquinone-8 <-> FAD + Ubiquinol-8  (cytoplasm)
   Genes: CGSHIHH_RS02520 and CGSHIHH_RS02515

9. fumarate reductase, EC 1.3.99.1
   Fumarate + Menaquinol 8 -> Menaquinone 8 + Succinate  (cytoplasm)
   Genes: 374932.4.553_22.peg or 374932.4.555_24.peg or 374932.4.556_26.peg

10. succinate dehydrogenase, EC 1.3.5.2
   FAD + Succinate <-> FADH2 + Fumarate  (cytoplasm)
   Genes: (CGSHIHH_RS02520 and unknown gene and CGSHIHH_RS02515) or CGSHIHH_RS02530 or CGSHIHH_RS02525

11. fumarate reductase, EC 1.3.99.1
   2-Demethylmenaquinol 8 + Fumarate -> 2-Demethylmenaquinone 8 + Succinate  (cytoplasm)
   Genes: 374932.4.553_22.peg or 374932.4.555_24.peg or 374932.4.556_26.peg

12. succinate dehydrogenase (irreversible), EC 1.3.5.2
   Ubiquinone-8 + Succinate -> Fumarate + Ubiquinol-8  (cytoplasm)
   Genes: CGSHIHH_RS02515 or (unknown gene and CGSHIHH_RS02525 and CGSHIHH_RS02530 and unknown genes or (CGSHIHH_RS02520 and CGSHIHH_RS02515)

13. fumarate reductase, EC 1.3.99.1
   Fumarate + Ubiquinol-8 -> Ubiquinone-8 + Succinate  (cytoplasm)

14. succinyl-CoA synthetase (ADP-forming), EC 6.2.1.5
   ATP + CoA + Succinate <-> ADP + phosphate + Succinyl-CoA  (cytoplasm)
   Genes: 374932.4.991_20.peg or 374932.4.992_21.peg

15. succinyl-CoA:enzyme N6-(dihydrolipoyl)lysine S-succinyltransferase, irreversible
   dihydrolipoamide + Succinyl-CoA -> S-Succinyldihydrolipoamide + CoA  (cytoplasm)
   Genes: 374932.4.1616_12.peg or 374932.4.1618_11.peg

16. Fumarase, EC 4.2.1.2
   Fumarate + H2O <-> L-malate  (cytoplasm)
   Genes: 374932.4.65_36.peg

Genes: 374932.4.1616_12.peg, 374932.4.1618_11.peg, CGSHIHH_RS03320, CGSHIHH_RS03325, CGSHIHH_RS03315, 374932.4.553_22.peg, 374932.4.555_24.peg, 374932.4.556_26.peg, 374932.4.65_36.peg, 374932.4.978_38.peg, CGSHIHH_RS07105, CGSHIHH_RS02520, CGSHIHH_RS02515, CGSHIHH_RS02530, CGSHIHH_RS02525, 374932.4.991_20.peg, 374932.4.992_21.peg